Porphyrin and chlorophyll metabolism in Leuconostoc carnosum JB16
Subsystem of KBase model GCF_000300135.1, a genome-scale metabolic model of Leuconostoc carnosum JB16. It holds 17 reactions and 2 genes.
The model file names no subsystems; reactions are grouped by the subsystem or pathway that their identifiers have in BiGG, VMH, KEGG or MetaCyc, so a group may be only a fragment of its pathway.

reaction | equation | compartment | EC | gene rule | PMID
L-Glutamate:tRNA(Glu) ligase (AMP-forming) | ATP + L-Glutamate + tRNA-Glu → PPi + AMP + H+ + L-Glutamyl-tRNA-Glu | cytosol | 6.1.1.17, 6.1.1.24 | C270_RS07475 | -
Fe(II):oxygen oxidoreductase | O2 + 4 H+ + 4 Fe2+ ⇌ 2 H2O + 4 fe3 | cytosol | 1.16.3.1 | C270_RS08265 | -
protoheme ferro-lyase (protoporphyrin-forming) | Protoporphyrin + Fe2+ → Heme + 2 H+ | cytosol | 4.99.1.1 | - | -
Nicotinate-nucleotide:dimethylbenzimidazole phospho-D-ribosyltransferase | Nicotinate ribonucleotide + Dimethylbenzimidazole → H+ + Niacin + alpha-Ribazole 5'-phosphate | cytosol | 2.4.2.21 | - | -
alpha-ribazole 5-phosphate phosphatase | H2O + alpha-Ribazole 5'-phosphate → Phosphate + alpha-Ribazole | cytosol | 3.1.3.73 | - | -
Adenosylcobalamin 5'-phosphate synthase | alpha-Ribazole + Adenosylcobinamide-GDP → H+ + GMP + Calomide | cytosol | 2.7.8.26 | - | -
ATP:cobinamide Cobeta-adenosyltransferase | ATP + H+ + Cobinamide → Triphosphate + Adenosyl cobinamide | cytosol | 2.5.1.17 | - | -
Adenosyl cobinamide kinase | ATP + Adenosyl cobinamide → ADP + H+ + Adenosyl cobinamide phosphate | cytosol | 2.7.1.156 | - | -
Adenosyl cobinamide phosphate guanyltransferase | GTP + Adenosyl cobinamide phosphate → PPi + H+ + Adenosylcobinamide-GDP | cytosol | 2.7.7.62 | - | -
5-aminolevulinate hydro-lyase (adding 5-aminolevulinate and cyclizing; porphobilinogen-forming) | 2 5-Aminolevulinate → 2 H2O + H+ + Porphobilinogen | cytosol | 4.2.1.24 | - | -
porphobilinogen:(4-[2-carboxyethyl]-3-[carboxymethyl]pyrrol-2-yl)methyltransferase (hydrolysing) | H2O + 4 Porphobilinogen → 4 NH3 + Hydroxymethylbilane | cytosol | 2.5.1.61, 4.3.1.8 | - | -
Hydroxymethylbilane hydro-lyase(cyclizing) | Hydroxymethylbilane → H2O + UroporphyrinogenIII | cytosol | 4.2.1.75 | - | -
Uroporphyrinogen-III carboxy-lyase | 4 H+ + UroporphyrinogenIII → 4 CO2 + CoproporphyrinogenIII | cytosol | 4.1.1.37 | - | -
Coproporphyrinogen:oxygen oxidoreductase(decarboxylating) | O2 + 2 H+ + CoproporphyrinogenIII → 2 H2O + 2 CO2 + ProtoporphyrinogenIX | cytosol | 1.3.3.3 | - | -
S-Adenosyl-L-methionine:uroporphyrin-III C-methyltransferase | 2 S-Adenosyl-L-methionine + UroporphyrinogenIII → 2 S-Adenosyl-homocysteine + H+ + Precorrin 2 | cytosol | 2.1.1.107 | - | -
S-Adenosyl-L-methionine:uroporphyrin-III C-methyltransferase | NAD + Precorrin 2 → NADH + 2 H+ + Sirohydrochlorin | cytosol | 1.3.1.76 | - | -
S-Adenosyl-L-methionine:uroporphyrin-III C-methyltransferase | Sirohydrochlorin + Fe2+ → 2 H+ + Siroheme | cytosol | 4.99.1.4 | - | -